Methane metabolism in Salmonella enterica subsp enterica serovar Agona str 05 O 06
Subsystem of AGORA2 Salmonella enterica subsp enterica serovar Agona str 05 O 06, a genome-scale metabolic model of Salmonella enterica subsp enterica serovar Agona str 05 O 06, version 2.01. It holds 5 reactions and 6 genes.

1. 6-phospho-3-hexuloisomerase, EC 5.3.1.27
   D-arabino-6-Phospho-hex-3-ulose <=> D-Fructose 6-phosphate  (cytosol)
   Genes: SA05_RS10060 or (SA05_RS12080 or WP_001149561.1)

2. alpha,beta-Dihydroxyethyl-TPP:formaldehyde glycolaldehydetransferase
   alpha,beta-Dihydroxyethyl-ThDP + formaldehyde <=> glycerone + H+ + Thiamine diphosphate  (cytosol)
   Genes: WP_000006778.1

3. D-Xylulose-5-phosphate:formaldehyde glycolaldehydetransferase
   formaldehyde + D-xylulose 5-phosphate(2-) <=> glycerone + Glyceraldehyde 3-phosphate  (cytosol)
   Genes: WP_000006778.1

4. formaldehyde dehydrogenase, EC 1.1.1, 1.1.1.284
   hydroxymethylglutathione + NAD+ <=> S-formylglutathionate(1-) + H+ + NADH  (cytosol)
   Genes: SA05_RS15290

5. S-(hydroxymethyl)glutathione:NADP+ oxidoreductase, EC 1.1.1.284
   S-(hydroxymethyl)glutathione(1-) + NADP+ <=> S-formylglutathionate(1-) + H+ + NADPH  (cytosol)
   Genes: WP_000646110.1 or SA05_RS15290

Genes: SA05_RS10060, SA05_RS12080, WP_001149561.1, WP_000006778.1, SA05_RS15290, WP_000646110.1